AGORA2 Campylobacter jejuni jejuni 81 176: Tetrahydrobiopterin metabolism
Organism: Campylobacter jejuni jejuni 81 176
3 reactions and 3 genes.

reaction | equation | compartment | EC | gene rule | PMID
6, 7-Dihydropteridine Reductase | 6,7-dihydrobiopterin + H+ + NADH => NAD+ + 5,6,7,8-tetrahydrobiopterin | cytosol | 1.5.1.34 | 6666666.58933.peg.1078 or 6666666.58933.peg.1079 | -
GTP Cyclohydrolase I | GTP + H2O => 7,8-dihydroneopterin 3-triphosphate(4-) + Formate + H+ | cytosol | 3.5.4.16 | 354242.17.212_1.peg | -
NADPH:6, 7-Dihydropteridine Oxidoreductase Ec:1.5.1.34 | 6,7-dihydrobiopterin + H+ + NADPH => NADP+ + 5,6,7,8-tetrahydrobiopterin | cytosol | - | 6666666.58933.peg.1078 or 6666666.58933.peg.1079 | -

Genes: 6666666.58933.peg.1078, 6666666.58933.peg.1079, 354242.17.212_1.peg